A KEGG organism pathway
Organism: Xanthomonas campestris pv. raphani (Prokaryotes > Bacteria > other Gammaproteobacteria > Xanthomonas)
Projected from a reference pathway through KEGG orthologs, so not all of it need apply to this organism.

Reaction sequence 1
Step 1: Pyruvate + Thiamin diphosphate => 2-(alpha-Hydroxyethyl)thiamine diphosphate. Pyruvate + Thiamin diphosphate <=> 2-(alpha-Hydroxyethyl)thiamine diphosphate + CO2 (R00014, EC 1.2.4.1). Catalysed by pyruvate dehydrogenase E1 component: XCR_3927.
Step 2: 2-(alpha-Hydroxyethyl)thiamine diphosphate + Enzyme N6-(lipoyl)lysine <=> [Dihydrolipoyllysine-residue acetyltransferase] S-acetyldihydrolipoyllysine + Thiamin diphosphate (R03270, EC 1.2.4.1). Catalysed by pyruvate dehydrogenase E1 component: XCR_3927.
Step 3: [Dihydrolipoyllysine-residue acetyltransferase] S-acetyldihydrolipoyllysine => Acetyl-CoA + Enzyme N6-(dihydrolipoyl)lysine. Acetyl-CoA + Enzyme N6-(dihydrolipoyl)lysine <=> CoA + [Dihydrolipoyllysine-residue acetyltransferase] S-acetyldihydrolipoyllysine (R02569, EC 2.3.1.12). Catalysed by pyruvate dehydrogenase E2 component (dihydrolipoyllysine-residue acetyltransferase): aceF (XCR_0694).
* Alternative to steps 1-3: Pyruvate => Acetyl-CoA. Pyruvate + CoA + NAD+ <=> Acetyl-CoA + CO2 + NADH + H+ (R00209, EC 1.2.1.104). Catalysed by pyruvate dehydrogenase E1 component: XCR_3927; dihydrolipoyl dehydrogenase: lpdA (XCR_0696), lpdA (XCR_1749); pyruvate dehydrogenase E2 component (dihydrolipoyllysine-residue acetyltransferase): aceF.
Step 4: Enzyme N6-(dihydrolipoyl)lysine <=> Enzyme N6-(lipoyl)lysine. Enzyme N6-(dihydrolipoyl)lysine + NAD+ <=> Enzyme N6-(lipoyl)lysine + NADH + H+ (R07618, EC 1.8.1.4). Catalysed by dihydrolipoyl dehydrogenase: lpdA.

Reaction sequence 2
Step 1: Octanoyl-[acp] => [Lipoyl-carrier protein E2]-N6-octanoyl-L-lysine. Octanoyl-[acp] + Lipoyl-carrier protein E2 <=> [Lipoyl-carrier protein E2]-N6-octanoyl-L-lysine + Acyl-carrier protein (R12427, EC 2.3.1.181). Catalysed by lipoyl(octanoyl) transferase: lipB (XCR_3792).
Step 2: [Lipoyl-carrier protein E2]-N6-octanoyl-L-lysine => Enzyme N6-(dihydrolipoyl)lysine. [Lipoyl-carrier protein E2]-N6-octanoyl-L-lysine + [Fe-S] cluster scaffold protein carrying a [4Fe-4S]2+ cluster + 2 S-Adenosyl-L-methionine + 2 Reduced [2Fe-2S] ferredoxin + 8 H+ <=> Enzyme N6-(dihydrolipoyl)lysine + [Fe-S] cluster scaffold protein + 2 Hydrogen sulfide + 4 Fe2+ + 2 L-Methionine + 2 5'-Deoxyadenosine + 2 Oxidized [2Fe-2S] ferredoxin (R12423, EC 2.8.1.8). Catalysed by lipoyl synthase: lipA (XCR_3791).
Step 3: From the substrate of step 1: Octanoyl-[acp] => [Glycine cleavage system H]-N6-octanoyl-L-lysine. Octanoyl-[acp] + Glycine cleavage system H <=> [Glycine cleavage system H]-N6-octanoyl-L-lysine + Acyl-carrier protein (R12428, EC 2.3.1.181). Catalysed by lipoyl(octanoyl) transferase: lipB.
Step 4: [Glycine cleavage system H]-N6-octanoyl-L-lysine => Dihydrolipoylprotein. [Glycine cleavage system H]-N6-octanoyl-L-lysine + [Fe-S] cluster scaffold protein carrying a [4Fe-4S]2+ cluster + 2 S-Adenosyl-L-methionine + 2 Reduced [2Fe-2S] ferredoxin + 8 H+ <=> Dihydrolipoylprotein + [Fe-S] cluster scaffold protein + 2 Hydrogen sulfide + 4 Fe2+ + 2 L-Methionine + 2 5'-Deoxyadenosine + 2 Oxidized [2Fe-2S] ferredoxin (R12424, EC 2.8.1.8). Catalysed by lipoyl synthase: lipA.

Reaction sequence 3
Step 1: Glycine + Lipoylprotein <=> [Protein]-S8-aminomethyldihydrolipoyllysine + CO2 (R03425, EC 1.4.4.2). Catalysed by glycine cleavage system P protein (glycine dehydrogenase): gcvP (XCR_1334).
Step 2: [Protein]-S8-aminomethyldihydrolipoyllysine + Tetrahydrofolate <=> Dihydrolipoylprotein + 5,10-Methylenetetrahydrofolate + Ammonia (R04125, EC 2.1.2.10). Catalysed by glycine cleavage system T protein (aminomethyltransferase): gcvT (XCR_3256).
Step 3: Dihydrolipoylprotein <=> Lipoylprotein. Dihydrolipoylprotein + NAD+ <=> Lipoylprotein + NADH + H+ (R03815, EC 1.8.1.4). Catalysed by dihydrolipoyl dehydrogenase: lpdA.
Step 4: From the substrate of step 2: Glycine + Tetrahydrofolate => Ammonia + 5,10-Methylenetetrahydrofolate. Glycine + Tetrahydrofolate + NAD+ <=> 5,10-Methylenetetrahydrofolate + Ammonia + CO2 + NADH + H+ (R01221, EC 1.4.1.27). Catalysed by glycine cleavage system P protein (glycine dehydrogenase): gcvP; dihydrolipoyl dehydrogenase: lpdA; glycine cleavage system T protein (aminomethyltransferase): gcvT; glycine cleavage system H protein: gcvH (XCR_3255).

Further reactions
* Links Enzyme N6-(dihydrolipoyl)lysine + 2-Methylpropanoyl-CoA and [Dihydrolipoyllysine-residue (2-methylpropanoyl)transferase] S-(2-methylpropanoyl)dihydrolipoyllysine. 2-Methylpropanoyl-CoA + Enzyme N6-(dihydrolipoyl)lysine <=> CoA + [Dihydrolipoyllysine-residue (2-methylpropanoyl)transferase] S-(2-methylpropanoyl)dihydrolipoyllysine (R02662, EC 2.3.1.168). Catalysed by 2-oxoisovalerate dehydrogenase E2 component (dihydrolipoyl transacylase): XCR_4083.
* Links Enzyme N6-(dihydrolipoyl)lysine + (S)-2-Methylbutanoyl-CoA and [Dihydrolipoyllysine-residue (2-methylpropanoyl)transferase] S-(2-methylbutanoyl)dihydrolipoyllysine. (S)-2-Methylbutanoyl-CoA + Enzyme N6-(dihydrolipoyl)lysine <=> CoA + [Dihydrolipoyllysine-residue (2-methylpropanoyl)transferase] S-(2-methylbutanoyl)dihydrolipoyllysine (R03174, EC 2.3.1.168). Catalysed by 2-oxoisovalerate dehydrogenase E2 component (dihydrolipoyl transacylase): XCR_4083.
* Links Enzyme N6-(dihydrolipoyl)lysine + 3-Methylbutanoyl-CoA and [Dihydrolipoyllysine-residue (2-methylpropanoyl)transferase] S-(3-methylbutanoyl)dihydrolipoyllysine. 3-Methylbutanoyl-CoA + Enzyme N6-(dihydrolipoyl)lysine <=> CoA + [Dihydrolipoyllysine-residue (2-methylpropanoyl)transferase] S-(3-methylbutanoyl)dihydrolipoyllysine (R04097, EC 2.3.1.168). Catalysed by 2-oxoisovalerate dehydrogenase E2 component (dihydrolipoyl transacylase): XCR_4083.
* 2-Oxoglutarate + Thiamin diphosphate => 3-Carboxy-1-hydroxypropyl-ThPP. 2-Oxoglutarate + Thiamin diphosphate <=> 3-Carboxy-1-hydroxypropyl-ThPP + CO2 (R00621, EC 1.2.4.2). Catalysed by 2-oxoglutarate dehydrogenase E1 component: sucA (XCR_1752).
* 3-Carboxy-1-hydroxypropyl-ThPP + Enzyme N6-(lipoyl)lysine <=> [Dihydrolipoyllysine-residue succinyltransferase] S-succinyldihydrolipoyllysine + Thiamin diphosphate (R03316, EC 1.2.4.2). Catalysed by 2-oxoglutarate dehydrogenase E1 component: sucA.
* Links Thiamin diphosphate + 3-Methyl-2-oxobutanoic acid and 2-Methyl-1-hydroxypropyl-ThPP. 3-Methyl-2-oxobutanoic acid + Thiamin diphosphate <=> 2-Methyl-1-hydroxypropyl-ThPP + CO2 (R07599, EC 1.2.4.4). Catalysed by 2-oxoisovalerate dehydrogenase E1 component subunit alpha: XCR_4080; 2-oxoisovalerate dehydrogenase E1 component subunit beta: XCR_4081.
* Links 2-Methyl-1-hydroxypropyl-ThPP + Enzyme N6-(lipoyl)lysine and Thiamin diphosphate + [Dihydrolipoyllysine-residue (2-methylpropanoyl)transferase] S-(2-methylpropanoyl)dihydrolipoyllysine. 2-Methyl-1-hydroxypropyl-ThPP + Enzyme N6-(lipoyl)lysine <=> [Dihydrolipoyllysine-residue (2-methylpropanoyl)transferase] S-(2-methylpropanoyl)dihydrolipoyllysine + Thiamin diphosphate (R07600, EC 1.2.4.4). Catalysed by 2-oxoisovalerate dehydrogenase E1 component subunit alpha: XCR_4080; 2-oxoisovalerate dehydrogenase E1 component subunit beta: XCR_4081.
* Links Thiamin diphosphate + 4-Methyl-2-oxopentanoate and 3-Methyl-1-hydroxybutyl-ThPP. 4-Methyl-2-oxopentanoate + Thiamin diphosphate <=> 3-Methyl-1-hydroxybutyl-ThPP + CO2 (R07601, EC 1.2.4.4). Catalysed by 2-oxoisovalerate dehydrogenase E1 component subunit alpha: XCR_4080; 2-oxoisovalerate dehydrogenase E1 component subunit beta: XCR_4081.
* Links 3-Methyl-1-hydroxybutyl-ThPP + Enzyme N6-(lipoyl)lysine and Thiamin diphosphate + [Dihydrolipoyllysine-residue (2-methylpropanoyl)transferase] S-(3-methylbutanoyl)dihydrolipoyllysine. 3-Methyl-1-hydroxybutyl-ThPP + Enzyme N6-(lipoyl)lysine <=> [Dihydrolipoyllysine-residue (2-methylpropanoyl)transferase] S-(3-methylbutanoyl)dihydrolipoyllysine + Thiamin diphosphate (R07602, EC 1.2.4.4). Catalysed by 2-oxoisovalerate dehydrogenase E1 component subunit alpha: XCR_4080; 2-oxoisovalerate dehydrogenase E1 component subunit beta: XCR_4081.
* Links Thiamin diphosphate + (S)-3-Methyl-2-oxopentanoic acid and 2-Methyl-1-hydroxybutyl-ThPP. (S)-3-Methyl-2-oxopentanoic acid + Thiamin diphosphate <=> 2-Methyl-1-hydroxybutyl-ThPP + CO2 (R07603, EC 1.2.4.4). Catalysed by 2-oxoisovalerate dehydrogenase E1 component subunit alpha: XCR_4080; 2-oxoisovalerate dehydrogenase E1 component subunit beta: XCR_4081.
* Links 2-Methyl-1-hydroxybutyl-ThPP + Enzyme N6-(lipoyl)lysine and Thiamin diphosphate + [Dihydrolipoyllysine-residue (2-methylpropanoyl)transferase] S-(2-methylbutanoyl)dihydrolipoyllysine. 2-Methyl-1-hydroxybutyl-ThPP + Enzyme N6-(lipoyl)lysine <=> [Dihydrolipoyllysine-residue (2-methylpropanoyl)transferase] S-(2-methylbutanoyl)dihydrolipoyllysine + Thiamin diphosphate (R07604, EC 1.2.4.4). Catalysed by 2-oxoisovalerate dehydrogenase E1 component subunit alpha: XCR_4080; 2-oxoisovalerate dehydrogenase E1 component subunit beta: XCR_4081.
* [Dihydrolipoyllysine-residue succinyltransferase] S-glutaryldihydrolipoyllysine => Enzyme N6-(dihydrolipoyl)lysine + Glutaryl-CoA. Glutaryl-CoA + Enzyme N6-(dihydrolipoyl)lysine <=> CoA + [Dihydrolipoyllysine-residue succinyltransferase] S-glutaryldihydrolipoyllysine (R02571, EC 2.3.1.61). Catalysed by 2-oxoglutarate dehydrogenase E2 component (dihydrolipoamide succinyltransferase): sucB (XCR_1750).
* [Dihydrolipoyllysine-residue succinyltransferase] S-succinyldihydrolipoyllysine => Succinyl-CoA + Enzyme N6-(dihydrolipoyl)lysine. Succinyl-CoA + Enzyme N6-(dihydrolipoyl)lysine <=> CoA + [Dihydrolipoyllysine-residue succinyltransferase] S-succinyldihydrolipoyllysine (R02570, EC 2.3.1.61). Catalysed by 2-oxoglutarate dehydrogenase E2 component (dihydrolipoamide succinyltransferase): sucB.

The pathway described above: Lipoic acid metabolism - Xanthomonas campestris pv. raphani
KEGG pathway xcp00785
Class: Metabolism > Metabolism of cofactors and vitamins

Modules complete in this genome
* Glycine cleavage system (M00621)
* Pyruvate oxidation, pyruvate => acetyl-CoA (M00307)
* Lipoic acid biosynthesis, plants and bacteria, octanoyl-ACP => dihydrolipoyl-E2/H (M00881)
